N-glycan degradation in Escherichia coli KTE161
Subsystem of AGORA2 Escherichia coli KTE161, a genome-scale metabolic model of Escherichia coli KTE161, version 2.01. It holds 7 reactions and 6 genes.

reaction | equation | compartment | EC | gene rule | PMID
CMP-N-acetylneuraminate:alpha-N-acetylneuraminyl-2,3-beta-D-galactoside alpha-2,8-N-acetylneuraminyltransferase | CMP-N-acetyl-beta-neuraminate(2-) + alpha-N-acetylneuraminosyl-(2->3)-beta-D-galactosyl-(1->4)-beta-D-glucosylceramide(1-) <-> CMP + GD3 + H+ | cytosol | - | A31G_RS10895 | -
CMP-N-acetylneuraminate:alpha-N-acetylneuraminyl-2,3-beta-D-galactoside alpha-2,8-N-acetylneuraminyltransferase | alpha-N-Acetylneuraminyl-2,3-beta-D-galactosyl-R + CMP-N-acetyl-beta-neuraminate(2-) <-> alpha-N-Acetylneuraminyl-2,8-alpha-N-acetylneuraminyl-2,3-beta-D- galactosyl-R + CMP + H+ | cytosol | - | A31G_RS10895 | -
Acylneuraminyl hydrolase | N-acetylneuraminate + GT1b <-> GQ1 + H2O | cytosol | - | WP_000871482.1 | -
Acylneuraminyl hydrolase | N-acetylneuraminate + D-galactosyl-N-acylsphingosine + H+ <-> N-Acetylneuraminyl-Galactosylceramide + H2O | cytosol | - | WP_000871482.1 | -
beta-L-galactose-1-phosphate phosphohydrolase | D-galactopyranose 1-phosphate + H2O <-> L-Galactose + phosphate | cytosol | - | WP_001373153.1 | -
D-Galactosyl-N-acetyl-D-galactosaminyl-(N-acetylneuraminyl)-D- galactosyl-D-glucosylceramide galactohydrolase | ganglioside GM1 + H2O <-> N-Acetyl-D-galactosaminyl-1,4-beta-N-acetylneuraminyl-2,3-alpha-D- galactosyl-1,4-beta-D-glucosylceramide + D-Galactose | cytosol | - | A31G_RS11230 | -
UDP-alpha-D-galactose:D-galactosyl-(1->4)-beta-D-glucosyl-R 3-beta-galactosyltransferase | D-Galactosyl-1,4-beta-D-glucosyl-R + UDP-D-galactose(2-) <-> D-Galactosyl-1,3-beta-D-galactosyl-1,4-beta-D-glucosyl-R + H+ + UDP | cytosol | - | A31G_RS12450 or WP_000139654.1 | -